KBase model GCF_000195955.2: Terpenoid backbone biosynthesis
Organism: Mycobacterium tuberculosis H37Rv
13 reactions and 12 genes.
The model file names no subsystems; reactions are grouped by the subsystem or pathway that their identifiers have in BiGG, VMH, KEGG or MetaCyc, so a group may be only a fragment of its pathway.

- NADPH + H+ + 1-Hydroxy-2-methyl-2-butenyl 4-diphosphate -> H2O + NADP + DMAPP in the cytosol. dimethyallyl diphosphate:NADP+ oxidoreductase (EC 1.17.1.2), encoded by lytB2 [Rv1110] and Rv3382c.
- Isopentenyldiphosphate <-> DMAPP in the cytosol. Isopentenyl-diphosphate delta3-delta2-isomerase (EC 5.3.3.2), encoded by idi [Rv1745c].
- Isopentenyldiphosphate + DMAPP -> PPi + H+ + Geranyldiphosphate in the cytosol. Dimethylallyl-diphosphate:isopentenyl-diphosphate (EC 2.5.1.1), encoded by idsA1 [Rv3398c] and idsA2 [Rv2173] and idsB [Rv3383c].
- Isopentenyldiphosphate + Geranyldiphosphate -> PPi + H+ + Farnesyldiphosphate in the cytosol. Geranyl-diphosphate:isopentenyl-diphosphate geranyltrans-transferase (EC 2.5.1.10), encoded by (grcC2 [Rv0989c] and grcC1 [Rv0562]) or (idsA1 [Rv3398c] and idsA2 [Rv2173] and idsB [Rv3383c]).
- Isopentenyldiphosphate + Farnesyldiphosphate -> PPi + H+ + Geranylgeranyl diphosphate in the cytosol. trans,trans-Farnesyl-diphosphate:isopentenyl-diphosphate farnesyltranstransferase (EC 2.5.1.29), encoded by (grcC2 [Rv0989c] and grcC1 [Rv0562]) or idsA2 [Rv2173].
- 8 Isopentenyldiphosphate + Farnesyldiphosphate -> 8 PPi + 8 H+ + Bactoprenyl diphosphate in the cytosol. Undecaprenyl diphosphate synthase (EC 2.5.1.31), no gene assigned.
- NADP + 2-C-methyl-D-erythritol4-phosphate <-> NADPH + H+ + 1-deoxy-D-xylulose5-phosphate in the cytosol. 1-Deoxy-D-xylulose-5-phosphate isomeroreductase (EC 1.1.1.267), encoded by dxr [Rv2870c].
- NADH + H+ + 1-Hydroxy-2-methyl-2-butenyl 4-diphosphate -> H2O + NAD + DMAPP in the cytosol. 1-hydroxy-2-methyl-2-(E)-butenyl 4-diphosphate reductase (dmpp) (EC 1.17.1.2), encoded by lytB2 [Rv1110] and Rv3382c.
- NADH + H+ + 1-Hydroxy-2-methyl-2-butenyl 4-diphosphate -> H2O + NAD + Isopentenyldiphosphate in the cytosol. isopentenyl-diphosphate:NAD+ oxidoreductase (EC 1.17.1.2), encoded by lytB2 [Rv1110] and Rv3382c.
- CTP + 2-C-methyl-D-erythritol4-phosphate <-> PPi + 4--cytidine5-diphospho-2-C-methyl-D-erythritol in the cytosol. CTP: 2-C-Methyl-D-erythritol 4-phosphate cytidylyltransferase (EC 2.7.7.60), encoded by ispD [Rv3582c].
- ATP + 4--cytidine5-diphospho-2-C-methyl-D-erythritol <-> ADP + H+ + 2-phospho-4--cytidine5-diphospho-2-C-methyl-D-erythritol in the cytosol. ATP:4-(Cytidine 5'-diphospho)-2-C-methyl-D-erythritol 2-phosphotransferase (EC 2.7.1.148), encoded by ispE [Rv1011].
- 2-phospho-4--cytidine5-diphospho-2-C-methyl-D-erythritol <-> CMP + 2-C-methyl-D-erythritol2-4-cyclodiphosphate in the cytosol. 2-Phospho-4-(cytidine 5'-diphospho)-2-C-methyl-D-erythritol CMP-lyase (cyclizing) (EC 4.6.1.12), encoded by ispF [Rv3581c].
- NADPH + H+ + 1-Hydroxy-2-methyl-2-butenyl 4-diphosphate -> H2O + NADP + Isopentenyldiphosphate in the cytosol. isopentenyl-diphosphate:NAD(P)+ oxidoreductase (EC 1.17.1.2), encoded by lytB2 [Rv1110] and Rv3382c.

Genes: lytB2, Rv3382c, grcC2, grcC1, idsA2, dxr, idi, ispF, ispE, ispD, idsA1, idsB